Lactobacillus reuteri strain JCM 1081 (Tjmoutinho/Lactobacillus): Retinol metabolism
Organism: Limosilactobacillus reuteri
4 reactions and 5 genes.
The model file names no subsystems; reactions are grouped by the subsystem or pathway that their identifiers have in BiGG, VMH, KEGG or MetaCyc, so a group may be only a fragment of its pathway.

reaction | equation | compartment | EC | gene rule | PMID
Palmitoyl-CoA:retinol O-acyltransferase | Palmitoyl-CoA + Retinol <=> CoA + Retinol palmitate | cytosol | 2.3.1.76 | 1598_._309_._peg_._2109 | -
Acyl-CoA:retinol O-acyltransferase | Retinol + Acyl-CoA <=> CoA + H+ + Retinyl ester | cytosol | 2.3.1.76 | 1598_._309_._peg_._2109 | -
Retinol:NAD+ oxidoreductase | NAD + Retinol <=> NADH + H+ + Retinal | cytosol | 1.1.1.1, 1.1.1.105 | 1598_._309_._peg_._1288 or 1598_._309_._peg_._2313 or 1598_._309_._peg_._2382 or 1598_._309_._peg_._582 | -
Palmitoyl-CoA:retinol O-acyltransferase | Palmitoyl-CoA + 11-cis-Retinol <=> CoA + 11-cis-Retinyl palmitate | cytosol | 2.3.1.76 | 1598_._309_._peg_._2109 | -

Genes: 1598_._309_._peg_._2109, 1598_._309_._peg_._1288, 1598_._309_._peg_._2313, 1598_._309_._peg_._2382, 1598_._309_._peg_._582